Pathway: Glycine, serine and threonine metabolism - Hydrogenophaga sp. ANAO-22
KEGG pathway hyda00260
Organism: Hydrogenophaga sp. ANAO-22 (Prokaryotes > Bacteria > Betaproteobacteria > Hydrogenophaga)
Projected from a reference pathway through KEGG orthologs, so not all of it need apply to this organism.
Class: Metabolism > Amino acid metabolism

## Threonine biosynthesis, aspartate => homoserine => threonine (module M00018, complete in this genome)
Step 1: L-Aspartate => 4-Phospho-L-aspartate. ATP + L-Aspartate <=> ADP + 4-Phospho-L-aspartate (R00480, EC 2.7.2.4). Catalysed by aspartate kinase: ABSY19_02720.
Step 2: 4-Phospho-L-aspartate => L-Aspartate 4-semialdehyde. L-Aspartate 4-semialdehyde + Orthophosphate + NADP+ <=> 4-Phospho-L-aspartate + NADPH + H+ (R02291, EC 1.2.1.11). Catalysed by aspartate-semialdehyde dehydrogenase: asd (ABSY19_22180).
Step 3: L-Aspartate 4-semialdehyde <=> L-Homoserine. L-Homoserine + NAD+ <=> L-Aspartate 4-semialdehyde + NADH + H+ (R01773, EC 1.1.1.3). Catalysed by homoserine dehydrogenase: ABSY19_20070, ABSY19_25305. Alternatively: L-Homoserine + NADP+ <=> L-Aspartate 4-semialdehyde + NADPH + H+ (R01775, EC 1.1.1.3). Catalysed by homoserine dehydrogenase: ABSY19_20070, ABSY19_25305.
Step 4: L-Homoserine => O-Phospho-L-homoserine. ATP + L-Homoserine <=> ADP + O-Phospho-L-homoserine (R01771, EC 2.7.1.39). Catalysed by homoserine kinase type II: ABSY19_04840.
Step 5: O-Phospho-L-homoserine => L-Threonine. O-Phospho-L-homoserine + H2O <=> L-Threonine + Orthophosphate (R01466, EC 4.2.3.1). Catalysed by threonine synthase: thrC (ABSY19_25310).

## Serine biosynthesis, glycerate-3P => serine (module M00020, complete in this genome)
Step 1: 3-Phospho-D-glycerate <=> 3-Phosphonooxypyruvate. 3-Phospho-D-glycerate + NAD+ <=> 3-Phosphonooxypyruvate + NADH + H+ (R01513, EC 1.1.1.95). Catalysed by D-3-phosphoglycerate dehydrogenase / 2-oxoglutarate reductase: ABSY19_00680, ABSY19_02255, ABSY19_06915, serA (ABSY19_07105), ABSY19_10130, ABSY19_27705.
Step 2: 3-Phosphonooxypyruvate <=> O-Phospho-L-serine. O-Phospho-L-serine + 2-Oxoglutarate <=> 3-Phosphonooxypyruvate + L-Glutamate (R04173, EC 2.6.1.52). Catalysed by phosphoserine aminotransferase: serC (ABSY19_03505).
Step 3: O-Phospho-L-serine => L-Serine. O-Phospho-L-serine + H2O <=> L-Serine + Orthophosphate (R00582, EC 3.1.3.3). Catalysed by phosphoserine phosphatase: serB (ABSY19_01805).

## Glycine cleavage system (module M00621, complete in this genome)
Step 1: Glycine + Lipoylprotein <=> [Protein]-S8-aminomethyldihydrolipoyllysine + CO2 (R03425, EC 1.4.4.2). Catalysed by glycine cleavage system P protein (glycine dehydrogenase): gcvP (ABSY19_03110).
Step 2: [Protein]-S8-aminomethyldihydrolipoyllysine + Tetrahydrofolate <=> Dihydrolipoylprotein + 5,10-Methylenetetrahydrofolate + Ammonia (R04125, EC 2.1.2.10). Catalysed by glycine cleavage system T protein (aminomethyltransferase): gcvT (ABSY19_03100).
Step 3: Dihydrolipoylprotein => Lipoylprotein. Dihydrolipoylprotein + NAD+ <=> Lipoylprotein + NADH + H+ (R03815, EC 1.8.1.4). Catalysed by dihydrolipoyl dehydrogenase: lpdA (ABSY19_01510), lpdA (ABSY19_01570).
Step 4: From the substrate of step 2: Glycine + Tetrahydrofolate => Ammonia + 5,10-Methylenetetrahydrofolate. Glycine + Tetrahydrofolate + NAD+ <=> 5,10-Methylenetetrahydrofolate + Ammonia + CO2 + NADH + H+ (R01221, EC 1.4.1.27). Catalysed by glycine cleavage system P protein (glycine dehydrogenase): gcvP; dihydrolipoyl dehydrogenase: lpdA; glycine cleavage system T protein (aminomethyltransferase): gcvT; glycine cleavage system H protein: gcvH (ABSY19_03105), ABSY19_03985.

## Further reactions
Glycine <=> L-Serine. 5,10-Methylenetetrahydrofolate + Glycine + H2O <=> Tetrahydrofolate + L-Serine (R00945, EC 2.1.2.1). Catalysed by glycine hydroxymethyltransferase: glyA (ABSY19_02795).
L-Serine => Pyruvate. L-Serine <=> Pyruvate + Ammonia (R00220, EC 4.3.1.19). Catalysed by threonine dehydratase: ilvA (ABSY19_09190), ABSY19_11065, ABSY19_13465.
Glycine <=> Glyoxylate. Glycine + 2-Oxoglutarate <=> Glyoxylate + L-Glutamate (R00372, EC 2.6.1.44). Catalysed by alanine-glyoxylate transaminase / serine-glyoxylate transaminase / serine-pyruvate transaminase: ABSY19_17105.
L-Threonine => 2-Oxobutanoate. L-Threonine <=> 2-Oxobutanoate + Ammonia (R00996, EC 4.3.1.19). Catalysed by threonine dehydratase: ilvA, ABSY19_11065, ABSY19_13465.
L-Serine <=> Hydroxypyruvate. L-Serine + Pyruvate <=> Hydroxypyruvate + L-Alanine (R00585, EC 2.6.1.51). Catalysed by alanine-glyoxylate transaminase / serine-glyoxylate transaminase / serine-pyruvate transaminase: ABSY19_17105.
L-Serine <=> Glycine. L-Serine + Glyoxylate <=> Hydroxypyruvate + Glycine (R00588, EC 2.6.1.45). Catalysed by alanine-glyoxylate transaminase / serine-glyoxylate transaminase / serine-pyruvate transaminase: ABSY19_17105.
L-Serine => Phosphatidylserine. CDP-diacylglycerol + L-Serine <=> CMP + Phosphatidylserine (R01800, EC 2.7.8.8). Catalysed by CDP-diacylglycerol---serine O-phosphatidyltransferase: ABSY19_11975, pssA (ABSY19_27065).
L-Serine => L-Tryptophan. L-Serine + Indoleglycerol phosphate <=> L-Tryptophan + D-Glyceraldehyde 3-phosphate + H2O (R02722, EC 4.2.1.20). Catalysed by tryptophan synthase alpha chain: trpA (ABSY19_22155); tryptophan synthase beta chain: trpB (ABSY19_22160).
D-Glycerate <=> Hydroxypyruvate. D-Glycerate + NAD+ <=> Hydroxypyruvate + NADH + H+ (R01388, EC 1.1.1.81). Catalysed by glyoxylate/hydroxypyruvate/2-ketogluconate reductase: ABSY19_17325, ABSY19_24790.
D-Glycerate <=> Hydroxypyruvate. D-Glycerate + NADP+ <=> Hydroxypyruvate + NADPH + H+ (R01392, EC 1.1.1.79, 1.1.1.81). Catalysed by glyoxylate/hydroxypyruvate/2-ketogluconate reductase: ABSY19_17325, ABSY19_24790.
D-Glycerate => 2-Phospho-D-glycerate. D-Glycerate + ATP <=> 2-Phospho-D-glycerate + ADP (R08572, EC 2.7.1.165). Catalysed by glycerate 2-kinase: ABSY19_07135.
2-Phospho-D-glycerate <=> 3-Phospho-D-glycerate (R01518, EC 5.4.2.11). Catalysed by 2,3-bisphosphoglycerate-dependent phosphoglycerate mutase: gpmA (ABSY19_08235); 2,3-bisphosphoglycerate-dependent phosphoglycerate mutase: ABSY19_10520.

## Other genes on the map
ABSY19_10800: glyoxylate/hydroxypyruvate reductase

## Modules complete in this genome
Serine biosynthesis, glycerate-3P => serine (M00020)
Threonine biosynthesis, aspartate => homoserine => threonine (M00018)
Glycine cleavage system (M00621)
